Gut microbiome atlas model msp_1782: Starch and sucrose metabolism
Organism: Prevotella melaninogenica (metagenomic species pangenome msp_1782)
13 reactions.
The model file names no subsystems; reactions are grouped by the subsystem or pathway that their identifiers have in BiGG, VMH, KEGG or MetaCyc, so a group may be only a fragment of its pathway.

1. beta-D-Glucoside glucohydrolase (rxn00020), EC 3.2.1.21
   H2O + CELB -> 2 beta-D-Glucose  (cytosol)

2. 1,4-beta-D-Glucan glucohydrolase (rxn00222), EC 3.2.1.74, 3.2.1.21
   H2O + CELB -> 2 D-Glucose  (cytosol)

3. Amylomaltase (maltotriose) (rxn08126), EC 2.4.1.25
   Maltose + Amylotriose <-> D-Glucose + Maltotetraose  (cytosol)

4. Amylomaltase (maltotetraose) (rxn08127), EC 2.4.1.25
   Maltose + Maltotetraose <-> D-Glucose + Maltopentaose  (cytosol)

5. Amylomaltase (maltopentaose) (rxn08128), EC 2.4.1.25
   Maltose + Maltopentaose <-> D-Glucose + Maltohexaose  (cytosol)

6. beta-D-Glucose 1-phosphate 1,6-phosphomutase (rxn01967), EC 5.4.2.6
   beta-D-Glucose 1-phosphate <-> beta-D-Glucose 6-phosphate  (cytosol)

7. Dextrin 6-alpha-D-glucanohydrolase (rxn06094), EC 3.2.1.33
   H2O + Starch -> D-Glucose + Amylose  (cytosol)

8. 1,4-alpha-D-Glucan:orthophosphate alpha-D-glucosyltransferase (rxn06096), EC 2.4.1.1
   Phosphate + H+ + Starch <-> Glucose-1-phosphate + Amylose  (cytosol)

9. ATP:alpha-D-glucose-1-phosphate adenyltransferase (rxn00695), EC 2.7.7.27
   ATP + Glucose-1-phosphate <-> PPi + ADPglucose  (cytosol)

10. Cyclomaltodextrin dextrin-hydrolase (decyclizing) (rxn06316), EC 3.2.1.54
   H2O + Cyclomaltodextrin -> Maltodextrin  (cytosol)

11. D-Glucoside glucohydrolase (rxn06403), EC 3.2.1.21
   H2O + D-Glucoside -> D-Glucose + ROH  (cytosol)

12. 1,4-alpha-D-Glucan maltohydrolase (rxn06097), EC 3.2.1.2
   Starch -> 4 D-Glucose + Maltose  (cytosol)

13. alpha-D-Glucoside glucohydrolase (rxn00022), EC 3.2.1.20
   H2O + Maltose -> 2 D-Glucose  (cytosol)